R_gnavus (DriesClose/Validation-PaRMMoSaHN): guanine and guanosine salvage
Organism: an organism or community that the file does not name
18 reactions and 5 genes.

1. Adenosine:phosphate alpha-D-ribosyltransferase, EC 2.4.2.1
   Phosphate + Adenosine ⇌ Adenine + Ribose 1-phosphate  (cytosol)
   Genes: BPNJPA_00385 or BPNJPA_04320

2. AMP:diphosphate phospho-D-ribosyltransferase, EC 2.4.2.8
   PRPP + Adenine → PPi + H+ + AMP  (cytosol)
   Genes: BPNJPA_02935

3. Deoxyadenosine:orthophosphate ribosyltransferase, EC 2.4.2.1
   Phosphate + Deoxyadenosine ⇌ Adenine + deoxyribose-1-phosphate  (cytosol)
   Genes: BPNJPA_00385 or BPNJPA_04320

4. Deoxyguanosine:orthophosphate ribosyltransferase, EC 2.4.2.2, 2.4.2.4
   Phosphate + Deoxyguanosine ⇌ Guanine + deoxyribose-1-phosphate  (cytosol)
   Genes: BPNJPA_00385 or BPNJPA_00405 or BPNJPA_04320

5. GMP:diphosphate 5-phospho-alpha-D-ribosyltransferase, EC 2.4.2.22
   PRPP + Guanine → PPi + H+ + GMP  (cytosol)
   Genes: BPNJPA_02935

6. guanosine:phosphate alpha-D-ribosyltransferase, EC 2.4.2.1
   Phosphate + Guanosine ⇌ Ribose 1-phosphate + Guanine  (cytosol)
   Genes: BPNJPA_00385 or BPNJPA_04320

7. inosine:phosphate alpha-D-ribosyltransferase, EC 2.4.2.1
   Phosphate + Inosine ⇌ Ribose 1-phosphate + HYXN  (cytosol)
   Genes: BPNJPA_00385 or BPNJPA_04320

8. IMP:diphosphate phospho-D-ribosyltransferase, EC 2.4.2.8
   PRPP + HYXN → PPi + H+ + IMP  (cytosol)
   Genes: BPNJPA_02935

9. Deoxyinosine:orthophosphate ribosyltransferase, EC 2.4.2.2, 2.4.2.4
   Phosphate + Deoxyinosine ⇌ HYXN + deoxyribose-1-phosphate  (cytosol)
   Genes: BPNJPA_00385 or BPNJPA_00405 or BPNJPA_04320

10. deoxyuridine:orthophosphate 2-deoxy-D-ribosyltransferase, EC 2.4.2.2, 2.4.2.4
   Phosphate + Deoxyuridine ⇌ Uracil + deoxyribose-1-phosphate  (cytosol)
   Genes: BPNJPA_00385 or BPNJPA_00405 or BPNJPA_04320

11. purine-nucleoside:phosphate ribosyltransferase, EC 2.4.2.1
   Phosphate + Nebularine ⇌ Ribose 1-phosphate + Purine  (cytosol)
   Genes: BPNJPA_00385 or BPNJPA_04320

12. N-Ribosylnicotinamide:orthophosphate ribosyltransferase, EC 2.4.2.1
   Phosphate + N-Ribosylnicotinamide → H+ + Ribose 1-phosphate + Nicotinamide  (cytosol)
   Genes: BPNJPA_00385 or BPNJPA_04320

13. Nicotinate D-ribonucleoside:orthophosphate ribosyltransferase, EC 2.4.2.1
   Phosphate + Nicotinate D-ribonucleoside → H+ + Ribose 1-phosphate + Niacin  (cytosol)
   Genes: BPNJPA_00385 or BPNJPA_04320

14. Xanthosine:orthophosphate ribosyltransferase, EC 2.4.2.1
   Phosphate + Xanthosine → Ribose 1-phosphate + XAN  (cytosol)
   Genes: BPNJPA_00385 or BPNJPA_04320

15. XMP:pyrophosphate phosphoribosyltransferase, EC 2.4.2.22
   PRPP + XAN → PPi + H+ + XMP  (cytosol)
   Genes: BPNJPA_02935 or BPNJPA_14495

16. 6-thioinosine 5'-monophosphate:diphosphate phospho-D-ribosyltransferase, EC 2.4.2.8
   PRPP + Mercaptopurine ⇌ PPi + 6-Thioinosine 5'-monophosphate  (cytosol)
   Genes: BPNJPA_02935

17. 6-methylthiopurine 5'-monophosphate ribonucleotide:diphosphate phospho-D-ribosyltransferase, EC 2.4.2.8
   PRPP + 6-Methylmercaptopurine → PPi + 6-Methylthioinosine-5'-monophosphate  (cytosol)
   Genes: BPNJPA_02935

18. 6-thioguanosine monophosphate:diphosphate phospho-D-ribosyltransferase, EC 2.4.2.8
   PRPP + Thioguanine ⇌ PPi + 6-Thioguanosine monophosphate  (cytosol)
   Genes: BPNJPA_02935

Genes: BPNJPA_02935, BPNJPA_00385, BPNJPA_04320, BPNJPA_00405, BPNJPA_14495